1196172.3 (emmamglass/PATHGENN): Riboflavin metabolism
Organism: Listeria monocytogenes serotype 4b str. 02-1289
6 reactions and 19 genes.
The model file names no subsystems; reactions are grouped by the subsystem or pathway that their identifiers have in BiGG, VMH, KEGG or MetaCyc, so a group may be only a fragment of its pathway.
The model names genes by KEGG entries, such as scoh:BZ166_00935. These are probably homologs, not this organism's own genes.

1. 5-amino-6-(5-phosphoribitylamino)uracil phosphatase (rxn31834_c), EC 3.1.3.-, 3.1.3.104
   5-Amino-6--5-phosphoribitylaminouracil + H2O => 4--1-D-Ribitylamino-5-aminouracil + Phosphate  (cytosol)
   Genes: scoh:BZ166_00935 or vhl:BME96_13595 or bpum:BW16_17355 or skl:C7J89_03350 or lmf:LMOf2365_2296 or scla:SCLARK_00849 or nge:Natgr_0733 or lwi:UE46_13410 or grc:GI584_04665 or erm:EYR00_04730 or bht:DIC78_04025 or bami:KSO_014280 or bha:BH0497 or bgy:BGLY_4233

2. 3,4-Dihydroxy-2-butanone 4-phosphate synthase (rxn32814_c), EC 4.1.99.12
   D-Ribulose5-phosphate => Formate + 3-4-dihydroxy-2-butanone4-phosphate + H+  (cytosol)
   Genes: pdj:D0907_20410

3. GTP 7,8-8,9-dihydrolase (diphosphate-forming) (rxn32287_c), EC 3.5.4.25
   3 H2O + GTP => 2,5-Diamino-6-(5'-phosphoribosylamino)-4-pyrimidineone + PPi + Formate + 3 H+  (cytosol)
   Genes: pdj:D0907_20410 or arn:CGK93_10245

4. ATP:riboflavin 5'-phosphotransferase (rxn32424_c), EC 2.7.1.26
   Riboflavin + ATP <=> FMN + ADP  (cytosol)
   Genes: sbr:SY1_23010 or hmn:HM131_20330 or lmf:LMOf2365_1346

5. ATP:FMN adenylyltransferase (rxn33129_c), EC 2.7.7.2
   ATP + FMN => FAD + PPi  (cytosol)
   Genes: sbr:SY1_23010 or hmn:HM131_20330 or lmf:LMOf2365_1346

6. Fmn Hydrolase (rxn38689_c), EC 3.1.3.-, 3.1.3.102, 3.1.3.2
   H2O + FMN => Phosphate + H+ + Riboflavin  (cytosol)
   Genes: skl:C7J89_03350 or nge:Natgr_0733 or erm:EYR00_04730